One subsystem of Path2Models BMID000000141390, a genome-scale metabolic model of Shigella boydii serotype 4 (strain Sb227): 34 reactions and 63 genes.
The model assigns no subsystems; reactions are grouped by the KEGG pathway of their KEGG reaction, so a group may be only a fragment of its pathway. Arrows are two-way because the pipeline did not curate directions.

1. D-fructose-1,6-bisphosphate D-glyceraldehyde-3-phosphate-lyase (glycerone-phosphate-forming), EC 4.1.2.13
   D-fructofuranose 1,6-bisphosphate(4-) ⇌ D-glyceraldehyde 3-phosphate + glycerone phosphate  (intracellular)
   Genes: SBO_0918 or SBO_3068 or MetaCyc_GJFL_2046_MONOMER or MetaCyc_GJFL_2779_MONOMER or MetaCyc_GJFL_3885_MONOMER or MetaCyc_GJFL_915_MONOMER or MetaCyc_GJFL_3065_MONOMER

2. D-glyceraldehyde-3-phosphate aldose-ketose-isomerase, EC 5.3.1.1
   glycerone phosphate ⇌ D-glyceraldehyde 3-phosphate  (intracellular)
   Genes: SBO_3936 or MetaCyc_GJFL_3933_MONOMER

3. D-Fructose 1-phosphate D-glyceraldehyde-3-phosphate-lyase, EC 4.1.2.13
   D-glyceraldehyde + glycerone phosphate ⇌ D-fructofuranose 1-phosphate(2-)  (intracellular)
   Genes: SBO_0918 or SBO_3068 or MetaCyc_GJFL_2046_MONOMER or MetaCyc_GJFL_2779_MONOMER or MetaCyc_GJFL_3885_MONOMER or MetaCyc_GJFL_915_MONOMER or MetaCyc_GJFL_3065_MONOMER

4. Protein-N(pai)-phosphohistidine:sugar N(pai)-phosphotransferase, EC 2.7.1.69
   2 H(+) + Protein histidine + D-fructofuranose 1-phosphate(2-) ⇌ beta-D-fructofuranose + Protein N(pi)-phospho-L-histidine  (intracellular)
   Genes: SBO_2155 or SBO_2157

5. Protein-N(pai)-phosphohistidine:sugar N(pai)-phosphotransferase, EC 2.7.1.69
   2 H(+) + Protein histidine + D-sorbitol-6-phosphate ⇌ D-mannitol + Protein N(pi)-phospho-L-histidine  (intracellular)
   Genes: SBO_3055 or SBO_3056 or SBO_3597

6. Protein-N(pai)-phosphohistidine:sugar N(pai)-phosphotransferase, EC 2.7.1.69
   2 H(+) + D-mannopyranose 6-phosphate(2-) + Protein histidine ⇌ D-mannopyranose + Protein N(pi)-phospho-L-histidine  (intracellular)
   Genes: SBO_1229 or SBO_1230 or SBO_1231

7. Protein-N(pai)-phosphohistidine:sugar N(pai)-phosphotransferase, EC 2.7.1.69
   2 H(+) + D-glucitol 6-phosphate + Protein histidine ⇌ D-glucitol + Protein N(pi)-phospho-L-histidine  (intracellular)
   Genes: SBO_2814 or SBO_2815 or SBO_2816

8. Protein-N(pai)-phosphohistidine:sugar N(pai)-phosphotransferase, EC 2.7.1.69
   2 H(+) + Protein histidine + L-sorbose 1-phosphate ⇌ L-sorbopyranose + Protein N(pi)-phospho-L-histidine  (intracellular)
   Genes: SBO_4044 or SBO_4045 or SBO_4046 or SBO_4047

9. ATP:D-mannose 6-phosphotransferase, EC 2.7.1.1, 2.7.1.7
   H(+) + D-mannopyranose 6-phosphate(2-) + ADP ⇌ D-mannopyranose + ATP  (intracellular)
   Genes: SBO_1229 or SBO_1230 or SBO_1231

10. alpha-D-Glucose aldose-ketose-isomerase, EC 5.3.1.5
   alpha-D-glucose ⇌ beta-D-fructofuranose  (intracellular)
   Genes: SBO_3573

11. ATP:D-fructose 1-phosphotransferase, EC 2.7.1.3
   H(+) + ADP + D-fructofuranose 1-phosphate(2-) ⇌ beta-D-fructofuranose + ATP  (intracellular)
   Genes: SBO_2155 or SBO_2157

12. ATP:D-fructose-1-phosphate 6-phosphotransferase, EC 2.7.1.56
   H(+) + D-fructofuranose 1,6-bisphosphate(4-) + ADP ⇌ ATP + D-fructofuranose 1-phosphate(2-)  (intracellular)
   Genes: SBO_2156 or MetaCyc_GJFL_2153_MONOMER

13. L-Rhamnulose-1-phosphate lactaldehyde-lyase, EC 4.1.2.19
   (S)-lactaldehyde + glycerone phosphate ⇌ L-rhamnulose 1-phosphate(2-)  (intracellular)
   Genes: SBO_3920 or MetaCyc_GJFL_3917_MONOMER

14. ATP:L-rhamnulose 1-phosphotransferase, EC 2.7.1.5
   H(+) + L-rhamnulose 1-phosphate(2-) + ADP ⇌ L-rhamnulose + ATP  (intracellular)
   Genes: SBO_3922 or MetaCyc_GJFL_3919_MONOMER

15. L-Rhamnose ketol-isomerase, EC 5.3.1.14
   L-rhamnulose ⇌ L-rhamnopyranose  (intracellular)
   Genes: SBO_3921 or MetaCyc_GJFL_3918_MONOMER

16. R02438
   L-rhamnofuranose ⇌ L-rhamnopyranose  (intracellular)

17. L-Fuculose-1-phosphate lactaldehyde-lyase, EC 4.1.2.17
   (S)-lactaldehyde + glycerone phosphate ⇌ L-fuculose 1-phosphate(2-)  (intracellular)
   Genes: SBO_2681 or MetaCyc_GJFL_2678_MONOMER

18. ATP:L-fuculose 1-phosphotransferase, EC 2.7.1.51
   H(+) + L-fuculose 1-phosphate(2-) + ADP ⇌ L-fuculose + ATP  (intracellular)

19. L-fucose aldose-ketose-isomerase, EC 5.3.1.25, 5.3.1.3
   L-fuculose ⇌ L-fucose  (intracellular)
   Genes: SBO_2685 or MetaCyc_GJFL_2682_MONOMER

20. ATP:D-fructose-6-phosphate 1-phosphotransferase, EC 2.7.1.11
   H(+) + D-fructofuranose 1,6-bisphosphate(4-) + ADP ⇌ ATP + beta-D-fructofuranose 6-phosphate(2-)  (intracellular)
   Genes: SBO_1367 or SBO_3933 or SBO_3942 or SBO_4214 or MetaCyc_GJFL_1364_MONOMER or MetaCyc_GJFL_3930_MONOMER

21. D-Fructose-1,6-bisphosphate 1-phosphohydrolase, EC 3.1.3.11
   H2O + D-fructofuranose 1,6-bisphosphate(4-) ⇌ beta-D-fructofuranose 6-phosphate(2-) + phosphate  (intracellular)
   Genes: SBO_3942 or SBO_4214 or SBO_1367 or SBO_3933 or MetaCyc_GJFL_3939_MONOMER or MetaCyc_GJFL_4211_MONOMER

22. D-Mannitol-1-phosphate:NAD+ 5-oxidoreductase, EC 1.1.1.140, 1.1.1.17
   H(+) + NADH(2-) + beta-D-fructofuranose 6-phosphate(2-) ⇌ NAD(+) + D-sorbitol-6-phosphate  (intracellular)
   Genes: SBO_3598 or MetaCyc_GJFL_2810_MONOMER or MetaCyc_GJFL_4045_MONOMER

23. D-sorbitol-6-phosphate:NAD 2-oxidoreductase, EC 1.1.1.140
   H(+) + NADH(2-) + beta-D-fructofuranose 6-phosphate(2-) ⇌ D-glucitol 6-phosphate + NAD(+)  (intracellular)
   Genes: SBO_2813 or SBO_4048

24. D-mannose-6-phosphate aldose-ketose-isomerase, EC 5.3.1.8
   beta-D-fructofuranose 6-phosphate(2-) ⇌ D-mannopyranose 6-phosphate(2-)  (intracellular)
   Genes: SBO_1523 or MetaCyc_GJFL_1520_MONOMER

25. D-mannose 6-phosphate 1,6-phosphomutase, EC 5.4.2.8
   alpha-D-mannose 1-phosphate(2-) ⇌ D-mannopyranose 6-phosphate(2-)  (intracellular)
   Genes: SBO_0875 or MetaCyc_GJFL_872_MONOMER

26. diphosphate:D-fructose-6-phosphate 1-phosphotransferase, EC 2.7.1.90
   H(+) + D-fructofuranose 1,6-bisphosphate(4-) + phosphate ⇌ diphosphate(3-) + beta-D-fructofuranose 6-phosphate(2-)  (intracellular)
   Genes: SBO_1367 or SBO_3933 or SBO_3942 or SBO_4214

27. GTP:alpha-D-mannose-1-phosphate guanylyltransferase, EC 2.7.7.13
   H(+) + GTP + alpha-D-mannose 1-phosphate(2-) ⇌ diphosphate(3-) + GDP-alpha-D-mannose  (intracellular)
   Genes: SBO_0876 or MetaCyc_GJFL_873_MONOMER

28. GDP-mannose 4,6-hydro-lyase (GDP-4-dehydro-6-deoxy-D-mannose-forming), EC 4.2.1.47
   H2O + GDP-4-dehydro-6-deoxy-alpha-D-mannose(2-) ⇌ GDP-alpha-D-mannose  (intracellular)
   Genes: SBO_0880 or MetaCyc_GJFL_877_MONOMER

29. GDP:D-mannose-1-phosphate guanylyltransferase, EC 2.7.7.22
   H(+) + GDP-alpha-D-mannose + phosphate ⇌ H(+) + GDP(2-) + alpha-D-mannose 1-phosphate(2-)  (intracellular)
   Genes: SBO_0876

30. GDP-mannose:3-phosphoglycerate 3-a-D-mannosyltransferase, EC 2.4.1.217
   H(+) + 2-(alpha-D-mannosyl)-3-phosphonatoglycerate(3-) + GDP(2-) ⇌ H(+) + 3-phospho-D-glycerate + GDP-alpha-D-mannose  (intracellular)

31. GDP-L-fucose:NADP+ 4-oxidoreductase (3,5-epimerizing), EC 1.1.1.271
   H(+) + GDP-4-dehydro-6-deoxy-alpha-D-mannose(2-) + NADPH ⇌ GDP-beta-L-fucose(2-) + NADP(+)  (intracellular)
   Genes: SBO_0879

32. R02261, EC 4.1.2.-
   pyruvate + (S)-lactaldehyde ⇌ 2-dehydro-3-deoxy-L-rhamnonate  (intracellular)
   Genes: SBO_2049

33. L-Rhamnonate hydro-lyase, EC 4.2.1.90
   H2O + 2-dehydro-3-deoxy-L-rhamnonate ⇌ L-rhamnonate  (intracellular)
   Genes: SBO_2047

34. alpha-D-mannosyl-3-phosphoglycerate phosphohydrolase, EC 3.1.3.70
   2-(alpha-D-mannosyl)-D-glycerate + phosphate ⇌ 2-(alpha-D-mannosyl)-3-phosphonatoglycerate(3-) + H2O  (intracellular)
   Genes: SBO_1053 or MetaCyc_GJFL_1050_MONOMER

Subsystem: Fructose and mannose metabolism